One subsystem of AGORA2 Streptococcus agalactiae GB00891, a genome-scale metabolic model of Streptococcus agalactiae GB00891, version 2.01: 5 reactions and 7 genes.

- L-cysteinylglycine + Water => L-cysteine + Glycine in the cytosol. Alanyl Aminopeptidase (Cys-Gly) (EC 3.4.11.1, 3.4.11.2, 3.4.11.23, 3.4.13.-, 3.4.13.18), encoded by (QOR44_RS04050 or SAG0347_RS114470) or SAG0347_RS116455 or SAG0347_RS119065.
- ATP + L-cysteine + L-glutamate => ADP + gamma-L-Glutamyl-L-cysteine + proton + hydrogenphosphate in the cytosol. Gamma-Glutamylcysteine Synthetase (EC 6.3.2.2), encoded by SAG0347_RS118645.
- ATP + gamma-L-Glutamyl-L-cysteine + Glycine => ADP + Reduced glutathione + proton + hydrogenphosphate in the cytosol. Glutathione Synthetase (EC 6.3.2.3), encoded by SAG0347_RS118645.
- 2 Reduced glutathione + Nicotinamide adenine dinucleotide phosphate <=> Oxidized glutathione + proton + Nicotinamide adenine dinucleotide phosphate - reduced in the cytosol. glutathione disulfide reductase (EC 1.8.1.7), encoded by SAG0347_RS114695.
- N1,N8-Bis(glutathionyl)spermidine + Hydroperoxide <=> Water + ROH + Trypanothione disulfide in the cytosol. trypanothione:hydroperoxide oxidoreductase, encoded by ahpC.

Subsystem: Glutathione metabolism